One subsystem of AGORA2 Acinetobacter baumannii AB TG2030, a genome-scale metabolic model of Acinetobacter baumannii AB TG2030, version 2.01: 10 reactions and 18 genes.

1. Acetyl Coenzyme A C-Acetyltransferase, EC 2.3.1.9
   2 Acetyl-CoA <=> Acetoacetyl-CoA + Coenzyme A  (cytosol)
   Genes: (B776_RS0106590 or B776_RS0108650 or B776_RS0117515 or B776_RS0101565 or B776_RS0101520) or (B776_RS0101565 or B776_RS0101520 or B776_RS0117515 or B776_RS0109005 or B776_RS0108650 or B776_RS0106590)

2. anthranilate synthase, EC 4.1.3.27
   chorismate + L-glutamine => anthranilate + L-glutamate + proton + Pyruvate  (cytosol)
   Genes: 1221279.3.1118_1.peg or 1221279.3.3257_2.peg

3. anthranilate phosphoribosyltransferase, EC 2.4.2.18
   anthranilate + 5-Phospho-alpha-D-ribose 1-diphosphate => Diphosphate + N-(5-Phospho-D-ribosyl)anthranilate  (cytosol)
   Genes: 1221279.3.3260_5.peg

4. phosphoribosylanthranilate isomerase, EC 5.3.1.24
   N-(5-Phospho-D-ribosyl)anthranilate <=> 1-(2-Carboxyphenylamino)-1-deoxy-D-ribulose 5-phosphate  (cytosol)
   Genes: 1221279.3.307_6.peg

5. indole-3-glycerol-phosphate synthase, EC 4.1.1.48
   1-(2-Carboxyphenylamino)-1-deoxy-D-ribulose 5-phosphate + proton => C-(3-Indolyl)-glycerol 3-phosphate + Carbon dioxide + Water  (cytosol)
   Genes: 1221279.3.3261_9.peg

6. tryptophan synthase (indoleglycerol phosphate), EC 4.2.1.20
   C-(3-Indolyl)-glycerol 3-phosphate + L-serine => Glyceraldehyde 3-phosphate + Water + L-tryptophan  (cytosol)
   Genes: 1221279.3.301_10.peg or 1221279.3.306_11.peg

7. (1S,2R)-1-C-(indol-3-yl)glycerol 3-phosphate, EC 4.2.1.20
   C-(3-Indolyl)-glycerol 3-phosphate <=> Glyceraldehyde 3-phosphate + Indole  (cytosol)
   Genes: B776_RS0101645 and B776_RS0101670

8. tryptophan synthase (indole), EC 4.2.1.122, 4.2.1.20
   Indole + L-serine => Water + L-tryptophan  (cytosol)
   Genes: B776_RS0101645 and B776_RS0101670

9. anthranilate synthase 2, EC 4.1.3.27
   chorismate + Ammonium => anthranilate + Water + proton + Pyruvate  (cytosol)
   Genes: B776_RS0117075 and B776_RS0105915

10. 3-Hydroxy-L-Kynurenine Hydrolase, EC 3.7.1.3
   Water + 3-hydroxy-L-kynurenine => 3-hydroxyanthranilate + L-alanine  (cytosol)
   Genes: B776_RS0115260

Subsystem: Tryptophan metabolism